One subsystem of KBase model GCF_000143845.1, a genome-scale metabolic model of Olsenella uli DSM 7084: 3 reactions and 6 genes.
The model file names no subsystems; reactions are grouped by the subsystem or pathway that their identifiers have in BiGG, VMH, KEGG or MetaCyc, so a group may be only a fragment of its pathway.

1. ATP:D-fructose-1-phosphate 6-phosphotransferase, EC 2.7.1.56
   ATP + D-fructose-1-phosphate <=> ADP + H+ + D-fructose-1,6-bisphosphate  (cytosol)
   Genes: pfkB [OLSU_RS03865] and pfkB [OLSU_RS01805]
   KEGG R02071

2. D-Fructose 1-phosphate D-glyceraldehyde-3-phosphate-lyase, EC 4.1.2.13
   D-fructose-1-phosphate <=> Glycerone-phosphate + D-Glyceraldehyde  (cytosol)
   Genes: fba [OLSU_RS03365] and OLSU_RS03315 and OLSU_RS00345 and OLSU_RS00585
   KEGG R02568

3. D-Glucitol:NAD+ 2-oxidoreductase, EC 1.1.1.124, 1.1.1.138, 1.1.1.14
   NAD + Sorbitol <=> NADH + H+ + D-Fructose  (cytosol)
   Genes: OLSU_RS06390
   KEGG R00875

Subsystem: Fructose and mannose metabolism